Empty model structure (CompBtBs/COBRAxy): ['Biomass exchange']
Organism: an organism or community that the file does not name
1 reaction.

Boundary reactions, extracellular, leaves the system: biomassx.